Lactobacillus hilgardii DSM 20176 = ATCC 8290 (Tjmoutinho/Lactobacillus): Aminobenzoate degradation
Organism: Lentilactobacillus hilgardii DSM 20176 = ATCC 8290
4 reactions and 3 genes.
The model file names no subsystems; reactions are grouped by the subsystem or pathway that their identifiers have in BiGG, VMH, KEGG or MetaCyc, so a group may be only a fragment of its pathway.

1. Acylamide aminohydrolase (rxn03869_c), EC 3.5.1.4
   H2O + Benzamide → NH3 + Benzoate  (cytosol)
   Genes: 1423757_._3_._peg_._1037

2. rxn03721 (rxn03721_c), EC 3.1.8.1
   H2O + DNTP ⇌ H+ + PNP + DETP  (cytosol)
   Genes: 1423757_._3_._peg_._1231

3. rxn03837 (rxn03837_c), EC 3.1.8.1
   H2O + Paraoxon ⇌ H+ + PNP + Diethylphosphoric acid  (cytosol)
   Genes: 1423757_._3_._peg_._1231

4. 4-Nitrophenyl phosphate phosphohydrolase (rxn02166_c), EC 3.1.3.1, 3.1.3.2, 3.1.3.41
   H2O + 4-Nitrophenyl phosphate → Phosphate + PNP  (cytosol)
   Genes: 1423757_._3_._peg_._1368